One subsystem of KBase model GCF_000260985.3, a genome-scale metabolic model of Methylophaga nitratireducenticrescens: 6 reactions and 13 genes.
The model file names no subsystems; reactions are grouped by the subsystem or pathway that their identifiers have in BiGG, VMH, KEGG or MetaCyc, so a group may be only a fragment of its pathway.

1. nitrite transport in via proton symport, reversible
   H+ [extracellular space] + Nitrite [extracellular space] <-> H+ [cytosol] + Nitrite [cytosol]
   Genes: Q7A_RS12635

2. Cadmium-translocating P-type ATPase, EC 3.6.3.3, 3.6.3.46, 3.A.3.-.-
   H2O [cytosol] + ATP [cytosol] + Cd2+ [cytosol] -> ADP [cytosol] + Phosphate [cytosol] + H+ [cytosol] + Cd2+ [extracellular space]
   Genes: Q7A_RS13520 and Q7A_RS08815

3. phosphate-transporting ATPase, EC 3.6.3.27, 3.A.1.7.-, 7.3.2.1
   H2O [cytosol] + ATP [cytosol] + Phosphate [extracellular space] <-> ADP [cytosol] + 2 Phosphate [cytosol] + H+ [cytosol]
   Genes: Q7A_RS00550 and Q7A_RS00545 and Q7A_RS07040 and Q7A_RS07030 and Q7A_RS00540 and Q7A_RS07025 and Q7A_RS00435 and Q7A_RS00555 and Q7A_RS07035

4. sulfate-transporting ATPase, EC 3.6.3.25
   H2O [cytosol] + ATP [cytosol] + Sulfate [extracellular space] -> ADP [cytosol] + Phosphate [cytosol] + Sulfate [cytosol] + H+ [cytosol]
   Genes: Q7A_RS09205

5. ATP phosphohydrolase (ferric-ion-transporting), EC 3.6.3.30, 7.2.2.e
   H2O [cytosol] + ATP [cytosol] + fe3 [extracellular space] -> ADP [cytosol] + Phosphate [cytosol] + H+ [cytosol] + fe3 [cytosol]

6. Mercury (Hg+2) ABC transporter
   H2O [cytosol] + ATP [cytosol] + Hg2+ [cytosol] -> ADP [cytosol] + Phosphate [cytosol] + H+ [cytosol] + Hg2+ [extracellular space]
   Genes: Q7A_RS13520 and Q7A_RS08815

Genes: Q7A_RS12635, Q7A_RS13520, Q7A_RS08815, Q7A_RS00550, Q7A_RS00545, Q7A_RS07040, Q7A_RS07030, Q7A_RS00540, Q7A_RS07025, Q7A_RS00435, Q7A_RS00555, Q7A_RS07035, Q7A_RS09205

Subsystem: Inorganic Ion Transport and Metabolism